Purine synthesis in Prevotella bivia DSM 20514
Subsystem of AGORA 1.03 Prevotella bivia DSM 20514, a genome-scale metabolic model of Prevotella bivia DSM 20514. It holds 12 reactions and 11 genes.

1. adenylsuccinate lyase, EC 4.3.2.2
   N6-(1,2-Dicarboxyethyl)-AMP <=> AMP + Fumarate  (cytosol)
   Genes: 868129.3.peg.1840

2. adenylosuccinate lyase, EC 4.3.2.2
   (S)-2-[5-Amino-1-(5-phospho-D-ribosyl)imidazole-4-carboxamido]succinate <=> 5-Amino-1-(5-Phospho-D-ribosyl)imidazole-4-carboxamide + Fumarate  (cytosol)
   Genes: 868129.3.peg.1840

3. Phosphoribosylaminoimidazolecarboxamide Formyltransferase, EC 2.1.2.3
   10-Formyltetrahydrofolate + 5-Amino-1-(5-Phospho-D-ribosyl)imidazole-4-carboxamide <=> 5-Formamido-1-(5-phospho-D-ribosyl)imidazole-4-carboxamide + 5,6,7,8-Tetrahydrofolate  (cytosol)
   Genes: 868129.3.peg.1461 or 868129.3.peg.822

4. IMP Cyclohydrolase, EC 2.1.2.3, 3.5.4.10
   H2O + IMP <=> 5-Formamido-1-(5-phospho-D-ribosyl)imidazole-4-carboxamide  (cytosol)
   Genes: 868129.3.peg.822

5. Glutamine Phosphoribosyldiphosphate Amidotransferase, EC 2.4.2.14
   L-glutamine + H2O + 5-Phospho-alpha-D-ribose 1-diphosphate => L-glutamate(1-) + Diphosphate + 5-Phospho-beta-D-ribosylamine  (cytosol)
   Genes: 868129.3.peg.2172

6. phosphoribosylglycinamide synthetase
   ATP + Glycine + 5-Phospho-beta-D-ribosylamine => ADP + N1-(5-Phospho-D-ribosyl)glycinamide + H+ + phosphate  (cytosol)
   Genes: 868129.3.peg.277

7. phosphoribosylglycinamide formyltransferase, irreversible
   10-Formyltetrahydrofolate + N1-(5-Phospho-D-ribosyl)glycinamide => N2-Formyl-N1-(5-phospho-D-ribosyl)glycinamide + H+ + 5,6,7,8-Tetrahydrofolate  (cytosol)
   Genes: 868129.3.peg.2097

8. Phosphoribosylformylglycinamidine Synthase, EC 6.3.5.3
   ATP + N2-Formyl-N1-(5-phospho-D-ribosyl)glycinamide + L-glutamine + H2O => ADP + 2-(Formamido)-N1-(5-phospho-D-ribosyl)acetamidine + L-glutamate(1-) + H+ + phosphate  (cytosol)
   Genes: 868129.3.peg.1377

9. phosphoribosylaminoimidazole synthase, EC 6.3.3.1
   ATP + 2-(Formamido)-N1-(5-phospho-D-ribosyl)acetamidine => ADP + 5-amino-1-(5-phospho-D-ribosyl)imidazole + 2 H+ + phosphate  (cytosol)
   Genes: 868129.3.peg.2142

10. Phosphoribosylaminoimidazole carboxylase
   5-amino-1-(5-phospho-D-ribosyl)imidazole + ATP + Bicarbonate => 5-amino-1-(5-phospho-D-ribosyl)imidazole-4-carboxylate + ADP + H+ + phosphate  (cytosol)
   Genes: 868129.3.peg.1147

11. phosphoribosylaminoimidazolesuccinocarboxamide synthase, EC 6.3.2.6
   5-amino-1-(5-phospho-D-ribosyl)imidazole-4-carboxylate + L-aspartate(1-) + ATP => (S)-2-[5-Amino-1-(5-phospho-D-ribosyl)imidazole-4-carboxamido]succinate + ADP + H+ + phosphate  (cytosol)
   Genes: 868129.3.peg.2145

12. GAR transformylase-T, EC 2.1.2, 2.1.2.-
   ATP + Formate + N1-(5-Phospho-D-ribosyl)glycinamide => ADP + N2-Formyl-N1-(5-phospho-D-ribosyl)glycinamide + H+ + phosphate  (cytosol)
   Genes: g.27853.CDS.2141